Glyoxylate and dicarboxylate metabolism in an organism or community that the file does not name
Subsystem of 1496.3131.PATRIC.KEGGprot.bhi (csbl/cdifficile_diet_interactions), a genome-scale metabolic model of an organism or community that the file does not name. It holds 9 reactions and 18 genes.
The model file names no subsystems; reactions are grouped by the subsystem or pathway that their identifiers have in BiGG, VMH, KEGG or MetaCyc, so a group may be only a fragment of its pathway.
The model names genes by KEGG entries, such as cdc:CD196_0040. These are probably homologs, not this organism's own genes.

reaction | equation | compartment | EC | gene rule | PMID
Aminomethyltransferase | NAD + Glycine + Tetrahydrofolate ⇌ 5-10-Methylenetetrahydrofolate + NADH + CO2 + NH3 | cytosol | 1.4.4.2, 1.8.1.4, 2.1.2.10 | cdc:CD196_0040 or cdc:CD196_1580 or cdc:CD196_0669 or cdc:CD196_1581 or cdf:CD630_07290 | -
(R)-Glycerate:NADP+ oxidoreductase | NADP + Glycerate ⇌ Tartronate semialdehyde + NADPH + H+ | cytosol | 1.1.1.60 | cdc:CD196_2655 | -
2-Hydroxy-3-Oxopropionate Reductase | NAD + Glycerate ⇌ NADH + H+ + Tartronate semialdehyde | cytosol | 1.1.1.60 | cdc:CD196_2655 | -
CAT | 2 H2O2 → 2 H2O + O2 | cytosol | 1.11.1.21, 1.11.1.6 | rsa:RSal33209_0845 | -
Oxalate Decarboxylase | Oxalate + H+ → CO2 + Formate | cytosol | 4.1.1.2 | bbar:RHAL1_03023 | -
Nad+ Oxidoreductase | Formate + NAD → CO2 + NADH | cytosol | 1.17.1.9, 1.2.1.2 | colw:A3Q33_18170 or laqu:R2C4_16760 or chv:CHELV3228_0140 or tos:Theos_1375 or soh:D1869_01445 | -
Phosphoglycolate Phosphatase, Glyoxysomal | 2-Phosphoglycolate + H2O → Phosphate + Glycolate | cytosol | 3.1.3.18 | cdc:CD196_2412 or cdc:CD196_3397 | -
(S)-2-Hydroxy-Acid Oxidase | Glycolate + O2 → Glyoxalate + H2O2 | cytosol | 1.1.3.15 | bts:Btus_1991 or cdf:CD630_11730 | -
2-Keto-4-Hydroxyglutaric Aldolase | 4-Hydroxy-2-oxoglutarate ⇌ Pyruvate + Glyoxalate | cytosol | 4.1.3.16, 4.1.3.42 | cdc:CD196_3441 | -

Genes: colw:A3Q33_18170, laqu:R2C4_16760, chv:CHELV3228_0140, tos:Theos_1375, soh:D1869_01445, cdc:CD196_0040, cdc:CD196_1580, cdc:CD196_0669, cdc:CD196_1581, cdf:CD630_07290, bts:Btus_1991, cdf:CD630_11730, cdc:CD196_2655, rsa:RSal33209_0845, bbar:RHAL1_03023, cdc:CD196_2412, cdc:CD196_3397, cdc:CD196_3441